A KEGG organism pathway
Organism: Aeromonas hydrophila pc104A (Prokaryotes > Bacteria > other Gammaproteobacteria > Aeromonas)
The steps and any description are KEGG's general ones. This genome's genes are matched to them by orthology.

[Reaction sequence 1]
(1) D-Fructose 6-phosphate + D-Glyceraldehyde 3-phosphate <=> D-Erythrose 4-phosphate + D-Xylulose 5-phosphate (R01067, EC 2.2.1.1). Catalysed by transketolase: V429_17460.
(2) D-Erythrose 4-phosphate + D-Fructose 6-phosphate <=> Sedoheptulose 7-phosphate + D-Glyceraldehyde 3-phosphate. Sedoheptulose 7-phosphate + D-Glyceraldehyde 3-phosphate <=> D-Erythrose 4-phosphate + D-Fructose 6-phosphate (R08575, EC 2.2.1.2). Catalysed by transaldolase: V429_17535.
(3) Sedoheptulose 7-phosphate + D-Glyceraldehyde 3-phosphate <=> D-Ribose 5-phosphate + D-Xylulose 5-phosphate (R01641, EC 2.2.1.1). Catalysed by transketolase: V429_17460.
(4) D-Xylulose 5-phosphate <=> D-Ribulose 5-phosphate. D-Ribulose 5-phosphate <=> D-Xylulose 5-phosphate (R01529, EC 5.1.3.1). Catalysed by ribulose-phosphate 3-epimerase: V429_17765.
(5) D-Ribulose 5-phosphate <=> D-Ribose 5-phosphate. D-Ribose 5-phosphate <=> D-Ribulose 5-phosphate (R01056, EC 5.3.1.6). Catalysed by ribose 5-phosphate isomerase A: V429_15015.

[Reaction sequence 2 (genes listed for only part of it)]
(1) beta-D-Glucose 6-phosphate => D-Glucono-1,5-lactone 6-phosphate. Reaction R02736 or R10907. No gene is listed for this step.
(2) D-Glucono-1,5-lactone 6-phosphate => 6-Phospho-D-gluconate. D-Glucono-1,5-lactone 6-phosphate + H2O <=> 6-Phospho-D-gluconate (R02035, EC 3.1.1.31). Catalysed by 6-phosphogluconolactonase: V429_17080.
(3) 6-Phospho-D-gluconate => D-Ribulose 5-phosphate. Reaction R01528 or R10221. No gene is listed for this step.
(4) D-Ribulose 5-phosphate <=> D-Xylulose 5-phosphate. Reaction R01529 (V429_17765), as in step 4 of reaction sequence 1.
(5) From the product of step 3: D-Ribulose 5-phosphate <=> D-Ribose 5-phosphate. Reaction R01056 (V429_15015), as in step 5 of reaction sequence 1.
(6) D-Ribose 5-phosphate + D-Xylulose 5-phosphate <=> Sedoheptulose 7-phosphate + D-Glyceraldehyde 3-phosphate. Reaction R01641 (V429_17460), as in step 3 of reaction sequence 1.
(7) Sedoheptulose 7-phosphate + D-Glyceraldehyde 3-phosphate <=> D-Erythrose 4-phosphate + D-Fructose 6-phosphate. Reaction R08575 (V429_17535), as in step 2 of reaction sequence 1.
(8) D-Erythrose 4-phosphate + D-Xylulose 5-phosphate <=> D-Fructose 6-phosphate + D-Glyceraldehyde 3-phosphate. Reaction R01067 (V429_17460), as in step 1 of reaction sequence 1.
(9) D-Fructose 6-phosphate <=> alpha-D-Glucose 6-phosphate. alpha-D-Glucose 6-phosphate <=> D-Fructose 6-phosphate (R13199, EC 5.3.1.9). Catalysed by glucose-6-phosphate isomerase: pgi (V429_00870); glucose-6-phosphate isomerase, archaeal: V429_11570.
(10) alpha-D-Glucose 6-phosphate <=> beta-D-Glucose 6-phosphate (R02739, EC 5.3.1.9). Catalysed by glucose-6-phosphate isomerase: pgi; glucose-6-phosphate isomerase, archaeal: V429_11570.

[Reaction sequence 3 (genes listed for only part of it)]
(1) beta-D-Glucose 6-phosphate => D-Glucono-1,5-lactone 6-phosphate. Reaction R02736. No gene is listed for this step.
(2) D-Glucono-1,5-lactone 6-phosphate => 6-Phospho-D-gluconate. Reaction R02035 (V429_17080), as in step 2 of reaction sequence 2.
(3) 6-Phospho-D-gluconate => 2-Dehydro-3-deoxy-6-phospho-D-gluconate. 6-Phospho-D-gluconate <=> 2-Dehydro-3-deoxy-6-phospho-D-gluconate + H2O (R02036, EC 4.2.1.12). Catalysed by phosphogluconate dehydratase: V429_01530.
(4) 2-Dehydro-3-deoxy-6-phospho-D-gluconate <=> D-Glyceraldehyde 3-phosphate + Pyruvate (R05605, EC 4.1.2.14). Catalysed by 2-dehydro-3-deoxyphosphogluconate aldolase / (4S)-4-hydroxy-2-oxoglutarate aldolase: V429_01535.

[Reaction sequence 4 (genes listed for only part of it)]
(1) D-Ribulose 5-phosphate + Formaldehyde <=> D-arabino-Hex-3-ulose 6-phosphate. Reaction R05338. No gene is listed for this step.
(2) D-arabino-Hex-3-ulose 6-phosphate <=> D-Fructose 6-phosphate. Reaction R05339. No gene is listed for this step.
(3) D-Fructose 6-phosphate => D-Fructose 1,6-bisphosphate. ATP + D-Fructose 6-phosphate <=> ADP + D-Fructose 1,6-bisphosphate (R00756, EC 2.7.1.11). Catalysed by 6-phosphofructokinase 1: V429_11380.
(4) D-Fructose 1,6-bisphosphate <=> D-Glyceraldehyde 3-phosphate. D-Fructose 1,6-bisphosphate <=> Glycerone phosphate + D-Glyceraldehyde 3-phosphate (R01068, EC 4.1.2.13). Catalysed by fructose-bisphosphate aldolase, class II: V429_04175.

[Further reactions]
  D-Ribose 5-phosphate <=> 5-Phospho-alpha-D-ribose 1-diphosphate. ATP + D-Ribose 5-phosphate <=> AMP + 5-Phospho-alpha-D-ribose 1-diphosphate (R01049, EC 2.7.6.1). Catalysed by ribose-phosphate pyrophosphokinase: V429_17610.
  D-Fructose 1,6-bisphosphate => D-Fructose 6-phosphate. D-Fructose 1,6-bisphosphate + H2O <=> D-Fructose 6-phosphate + Orthophosphate (R00762, EC 3.1.3.11). Catalysed by fructose-1,6-bisphosphatase II: V429_02535; fructose-1,6-bisphosphatase I: V429_13345.
  alpha-D-Glucose 6-phosphate <=> beta-D-Fructose 6-phosphate (R02740, EC 5.3.1.9). Catalysed by glucose-6-phosphate isomerase: pgi; glucose-6-phosphate isomerase, archaeal: V429_11570.
  D-Gluconic acid => 6-Phospho-D-gluconate. ATP + D-Gluconic acid <=> ADP + 6-Phospho-D-gluconate (R01737, EC 2.7.1.12). Catalysed by gluconokinase: idnK (V429_01525).
  D-Ribose <=> D-Ribose 5-phosphate. ATP + D-Ribose <=> ADP + D-Ribose 5-phosphate (R01051, EC 2.7.1.15). Catalysed by ribokinase: V429_11735.
  alpha-D-Ribose 1-phosphate <=> D-Ribose 5-phosphate (R01057, EC 5.4.2.2, 5.4.2.7). Catalysed by phosphoglucomutase: V429_08765; phosphopentomutase: V429_20235.
  2-Deoxy-D-ribose 1-phosphate <=> 2-Deoxy-D-ribose 5-phosphate (R02749, EC 5.4.2.7). Catalysed by phosphopentomutase: V429_20235.
  2-Deoxy-D-ribose 5-phosphate <=> D-Glyceraldehyde 3-phosphate. 2-Deoxy-D-ribose 5-phosphate <=> D-Glyceraldehyde 3-phosphate + Acetaldehyde (R01066, EC 4.1.2.4). Catalysed by deoxyribose-phosphate aldolase: V429_05365, V429_20245.
  Deoxyribose <=> 2-Deoxy-D-ribose 5-phosphate. 2-Deoxy-D-ribose 5-phosphate + ADP <=> Deoxyribose + ATP (R02750, EC 2.7.1.15). Catalysed by ribokinase: V429_11735.

Name of this pathway: Pentose phosphate pathway - Aeromonas hydrophila pc104A
KEGG pathway ahp00030
Class: Metabolism > Carbohydrate metabolism

[Modules complete in this genome]
  PRPP biosynthesis, ribose-5P => PRPP (M00005)
  Pentose phosphate pathway, non-oxidative phase, fructose-6P => ribose-5P (M00007)
